One subsystem of 1263029.0 (lanl/friendlyNets), a genome-scale metabolic model of Firmicutes bacterium CAG:552: 5 reactions and 3 genes.
The model file names no subsystems; reactions are grouped by the subsystem or pathway that their identifiers have in BiGG, VMH, KEGG or MetaCyc, so a group may be only a fragment of its pathway.

- L-Arginine + H+ => Agmatine + CO2 in the cytosol. L-arginine carboxy-lyase (agmatine-forming) (EC 4.1.1.19), encoded by CDB25523.1.
- H2O + L-Arginine => Ornithine + Urea in the cytosol. L-Arginine amidinohydrolase (EC 3.5.3.1), encoded by CDB25465.1.
- N-Acetylornithine + H2O <=> Acetate + Ornithine in the cytosol. N2-Acetyl-L-ornithine amidohydrolase (EC 3.5.1.14, 3.5.1.16), encoded by CDB25272.1.
- N-Acetyl-L-citrulline + H2O <=> Citrulline + Acetate in the cytosol. N-acetyl-L-citrulline amidohydrolase (EC 3.5.1.16), encoded by CDB25272.1.
- L-Glutamate5-semialdehyde => 1-Pyrroline-5-carboxylate + H2O + H+ in the cytosol. L-glutamate 5-semialdehyde dehydratase (spontaneous), no gene assigned.

Subsystem: Arginine and proline metabolism